One subsystem of AGORA2 Enterococcus faecalis TX2137, a genome-scale metabolic model of Enterococcus faecalis TX2137, version 2.01: 20 reactions and 21 genes.

reaction | equation | compartment | EC | gene rule | PMID
ATP:2-deoxy-5-hydroxymethylcytidine-5-diphosphate phosphotransferase | 2-Deoxy-5-hydroxymethylcytidine-5-diphosphate + ATP ⇌ 2-Deoxy-5-hydroxymethylcytidine-5-triphosphate + ADP | cytosol | - | WP_002381321.1 | -
Cytosine Deaminase | cytosine + H2O + H+ → Ammonium + uracil | cytosol | 3.5.4.1 | HMPREF9494_RS13195 or HMPREF9494_RS09645 or HMPREF9494_RS09640 or HMPREF9494_RS13140 | -
Pyrimidine-Nucleoside Phosphorylase (Uracil) | phosphate + Uridine ⇌ alpha-D-Ribose 1-phosphate + uracil | cytosol | 2.4.2.2, 2.4.2.3 | HMPREF9494_RS10470 or WP_002356165.1 | -
pyrimidine nucleoside phosphorylase cytosine | cytosine + alpha-D-Ribose 1-phosphate ⇌ Cytidine + phosphate | cytosol | 2.4.2.2 | WP_002356165.1 or HMPREF9494_RS10470 | -
Cytidine Deaminase | Cytidine + H2O + H+ → Ammonium + Uridine | cytosol | 3.5.4.5 | (HMPREF9494_RS10460 or WP_002356167.1) or HMPREF9494_RS09170 | -
dCMP deaminase irreversible | dCMP + H2O + H+ → dUMP + Ammonium | cytosol | - | HMPREF9494_RS17625 | -
5-Nucleotidase (dUMP) | dUMP + H2O → Deoxyuridine + phosphate | cytosol | 3.1.3.5, 3.1.3.89 | WP_002392521.1 | -
dCTP aminohydrolase (dUMP-forming) | dCTP + 2 H2O → dUMP + Ammonium + Diphosphate | cytosol | - | HMPREF9494_RS10460 or WP_002356167.1 | -
NAD dependent dihydoorotic acid dehydrogenase | (S)-dihydroorotate + NAD+ → H+ + NADH + Orotate | cytosol | - | 749491.3.220_11.peg or 749491.3.221_10.peg | -
Dihydropyrimidinase (5, 6-Dihydrouracil) | 5,6-dihydrouracil + H2O → N-carbamoyl-beta-alaninate + H+ | cytosol | 3.5.2.2 | WP_002365023.1 or HMPREF9494_RS17185 | -
DUTP Diphosphatase | dUTP + H2O → dUMP + H+ + Diphosphate | cytosol | 3.6.1.-, 3.6.1.23, 3.6.1.9 | HMPREF9494_RS10840 or (HMPREF9494_RS17670 or WP_002356708.1) | -
5-Methylcytosine aminohydrolase | 5-Methylcytosine + H2O + H+ → Ammonium + Thymine | cytosol | 3.5.4.1 | HMPREF9494_RS13140 or HMPREF9494_RS09640 or HMPREF9494_RS09645 or HMPREF9494_RS13195 | -
5, 6-Dihydrothymine:NAD+ Oxidoreductase | H+ + NADH + Thymine → 5,6-dihydrothymine + NAD+ | cytosol | 1.3.1.1 | WP_002378284.1 or HMPREF9494_RS07140 | -
Dihydropyrimidinase (Dihydrothymine) | 5,6-dihydrothymine + H2O → 3-Ureidoisobutyrate + H+ | cytosol | 3.5.2.2 | WP_002365023.1 or HMPREF9494_RS17185 | -
5-Nucleotidase (UMP) | H2O + UMP → phosphate + Uridine | cytosol | 3.1.3.5 | WP_002392521.1 | -
5-Nucleotidase (dCMP) | dCMP + H2O → Deoxycytidine + phosphate | cytosol | 3.1.3.5, 3.1.3.89 | WP_002392521.1 | -
Deoxycytidine Deaminase | Deoxycytidine + H2O + H+ → Deoxyuridine + Ammonium | cytosol | 3.5.4.5 | (HMPREF9494_RS10460 or WP_002356167.1) or HMPREF9494_RS09170 | -
5-Nucleotidase (CMP) | CMP + H2O → Cytidine + phosphate | cytosol | 3.1.3.5, 3.1.3.91 | WP_002392521.1 | -
5-Nucleotidase (dTMP) | dTMP + H2O → phosphate + Thymidine | cytosol | 3.1.3.35, 3.1.3.5, 3.1.3.89 | WP_002392521.1 | -
5, 6-Dihydrouracil:NAD+ Oxidoreductase | 5,6-dihydrouracil + NAD+ → H+ + NADH + uracil | cytosol | 1.3.1.1 | WP_002378284.1 or HMPREF9494_RS07140 | -

Subsystem: Pyrimidine catabolism